A KEGG organism pathway
Organism: Caulobacter sp. NIBR1757 (Prokaryotes > Bacteria > Alphaproteobacteria > Caulobacter)
Derived from the reference map by orthology, which does not show that the pathway is active here.
Only part of this genome's gene assignments is listed here.

Reactions:
Perillyl aldehyde => Perillic acid. Perillyl aldehyde + H2O + NAD+ <=> Perillic acid + NADH + H+ (R06366, EC 1.2.1.3). Catalysed by aldehyde dehydrogenase (NAD+): ald_2 (AMEJIAPC_00402).
(R)-Limonene => Limonene-1,2-epoxide. (R)-Limonene + NADH + Oxygen + H+ <=> Limonene-1,2-epoxide + NAD+ + H2O (R06398, EC 1.14.13.107). Catalysed by limonene 1,2-monooxygenase: limB (AMEJIAPC_02422).
Limonene-1,2-epoxide => Limonene-1,2-diol. Limonene-1,2-epoxide + H2O <=> Limonene-1,2-diol (R05784, EC 3.3.2.8). Catalysed by limonene-1,2-epoxide hydrolase: ephG (AMEJIAPC_01663).
(S)-Limonene => (4S)-Limonene-1,2-epoxide. (S)-Limonene + NADH + H+ + Oxygen <=> (4S)-Limonene-1,2-epoxide + NAD+ + H2O (R09385, EC 1.14.13.107). Catalysed by limonene 1,2-monooxygenase: limB.
(4S)-Limonene-1,2-epoxide => (1R,2R,4S)-Limonene-1,2-diol. (4S)-Limonene-1,2-epoxide + H2O <=> (1R,2R,4S)-Limonene-1,2-diol (R09387, EC 3.3.2.8). Catalysed by limonene-1,2-epoxide hydrolase: ephG.
(S)-Limonene => (4S)-Limonene-1,2-epoxide. (S)-Limonene + NADPH + Oxygen + H+ <=> (4S)-Limonene-1,2-epoxide + NADP+ + H2O (R09389, EC 1.14.13.107). Catalysed by limonene 1,2-monooxygenase: limB.
(R)-Limonene => Limonene-1,2-epoxide. (R)-Limonene + NADPH + Oxygen + H+ <=> Limonene-1,2-epoxide + NADP+ + H2O (R09393, EC 1.14.13.107). Catalysed by limonene 1,2-monooxygenase: limB.

This pathway is Limonene and pinene degradation - Caulobacter sp. NIBR1757.
KEGG pathway caub00903
Class: Metabolism > Metabolism of terpenoids and polyketides
